The Consensus Genome-Scale Metabolic Model of Yeast (hongzhonglu/digital_cell_course): Transport [c, e] (part 1 of 2)
Organism: Saccharomyces cerevisiae S288C
203 reactions and 86 genes.

1. ATPase, cytosolic (r_0227), EC 3.6.1.5, 3.6.3.6
   ATP [cytoplasm] + H2O [cytoplasm] → ADP [cytoplasm] + H+ [extracellular] + phosphate [cytoplasm]
   Genes: (PMP1 [YCR024C-A] and PMP2 [YEL017C-A] and PMA1 [YGL008C]) or (PMP1 [YCR024C-A] and PMP2 [YEL017C-A] and PMA2 [YPL036W]) or YND1 [YER005W]
   Evidence: PMID 10409709
   KEGG R00086; MetaNetX MNXR96131

2. (R,R)-butanediol transport (r_1097)
   (R,R)-2,3-butanediol [cytoplasm] ⇌ (R,R)-2,3-butanediol [extracellular]
   Evidence: PMID 10938079
   MetaNetX MNXR136615

3. 2-methylbutyl transport (r_1098)
   2-methylbutyl acetate [cytoplasm] → 2-methylbutyl acetate [extracellular]
   Evidence: PMID 10653746
   MetaNetX MNXR94808

4. 5-formyltetrahydrofolic acid transport (r_1103)
   5-formyltetrahydrofolic acid [extracellular] ⇌ 5-formyltetrahydrofolic acid [cytoplasm]
   Evidence: PMID 8573145
   MetaNetX MNXR95074

5. acetic ester transport (r_1107)
   ethyl acetate [cytoplasm] → ethyl acetate [extracellular]
   Evidence: PMID 10653746

6. adenosine transport (r_1109)
   adenosine [extracellular] + H+ [extracellular] → adenosine [cytoplasm] + H+ [cytoplasm]
   Genes: FUN26 [YAL022C]
   Evidence: PMID 10827169
   MetaNetX MNXR95461

7. allantoin uniport (r_1114)
   allantoin [extracellular] → allantoin [cytoplasm]
   Genes: DAL4 [YIR028W]
   MetaNetX MNXR95771

8. ammonia transport (r_1115)
   ammonium [extracellular] ⇌ ammonium [cytoplasm]
   Genes: ATO3 [YDR384C] or MEP1 [YGR121C] or MEP2 [YNL142W] or MEP3 [YPR138C]
   Evidence: PMID 12966084
   MetaNetX MNXR101950

9. biotin uptake (r_1119)
   biotin [extracellular] + H+ [extracellular] → biotin [cytoplasm] + H+ [cytoplasm]
   Genes: VHT1 [YGR065C]
   MetaNetX MNXR96334

10. cytidine transport (r_1132)
   cytidine [extracellular] + H+ [extracellular] → cytidine [cytoplasm] + H+ [cytoplasm]
   Genes: FUN26 [YAL022C]
   Evidence: PMID 10827170
   MetaNetX MNXR97044

11. cytosine transport (r_1133)
   cytosine [extracellular] + H+ [extracellular] → cytosine [cytoplasm] + H+ [cytoplasm]
   Genes: FCY2 [YER056C] or FCY21 [YER060W] or FCY22 [YER060W-A] or TPN1 [YGL186C]
   MetaNetX MNXR96929

12. D-fructose transport (r_1134)
   D-fructose [extracellular] → D-fructose [cytoplasm]
   Genes: HXT15 [YDL245C] or HXT7 [YDR342C] or HXT6 [YDR343C] or HXT3 [YDR345C] or HXT13 [YEL069C] or HXT10 [YFL011W] or HXT4 [YHR092C] or HXT1 [YHR094C] or HXT5 [YHR096C] or HXT8 [YJL214W] or HXT9 [YJL219W] or HXT16 [YJR158W] or HXT2 [YMR011W] or HXT17 [YNR072W] or HXT11 [YOL156W]
   MetaNetX MNXR99664
   Note: equation curated (Issue #332)

13. D-mannose transport (r_1139)
   D-mannose [extracellular] + H+ [extracellular] → D-mannose [cytoplasm] + H+ [cytoplasm]
   Genes: HXT15 [YDL245C] or HXT7 [YDR342C] or HXT1 [YHR094C] or HXT6 [YDR343C] or HXT3 [YDR345C] or HXT13 [YEL069C] or HXT10 [YFL011W] or HXT5 [YHR096C] or HXT8 [YJL214W] or HXT9 [YJL219W] or HXT16 [YJR158W] or HXT17 [YNR072W] or HXT11 [YOL156W]
   MetaNetX MNXR101403

14. folic acid transport (r_1164)
   folate [extracellular] ⇌ folate [cytoplasm]
   Evidence: PMID 15215118
   MetaNetX MNXR105408

15. glucose transport (r_1166)
   D-glucose [extracellular] → D-glucose [cytoplasm]
   Genes: HXT15 [YDL245C] or MPH2 [YDL247W] or HXT7 [YDR342C] or HXT6 [YDR343C] or HXT3 [YDR345C] or STL1 [YDR536W] or HXT13 [YEL069C] or HXT10 [YFL011W] or HXT4 [YHR092C] or HXT1 [YHR094C] or HXT5 [YHR096C] or HXT8 [YJL214W] or HXT9 [YJL219W] or HXT16 [YJR158W] or MPH3 [YJR160C] or GAL2 [YLR081W] or HXT2 [YMR011W] or HXT17 [YNR072W] or HXT11 [YOL156W] or CIN10 [YDR387C]
   Evidence: PMID 10618490
   MetaNetX MNXR100188

16. glycine transport (r_1173)
   H+ [extracellular] + L-glycine [extracellular] ⇌ H+ [cytoplasm] + L-glycine [cytoplasm]
   Genes: AGP1 [YCL025C] or GAP1 [YKR039W] or TAT2 [YOL020W] or PUT4 [YOR348C] or DIP5 [YPL265W]
   Evidence: PMID 9573211
   MetaNetX MNXR100368

17. iron (II) transport (r_1178)
   iron(2+) [extracellular] → iron(2+) [cytoplasm]
   Genes: FET4 [YMR319C] or FET3 [YMR058W]
   Evidence: PMID 9115232
   MetaNetX MNXR99505

18. isoamyl acetate transport (r_1180)
   isoamyl acetate [cytoplasm] → isoamyl acetate [extracellular]
   Evidence: PMID 10653746
   MetaNetX MNXR100774

19. isobutyl acetate transport (r_1181)
   isobutyl acetate [cytoplasm] → isobutyl acetate [extracellular]
   Evidence: PMID 10653746
   MetaNetX MNXR100779

20. L-alanine transport (r_1183)
   H+ [extracellular] + L-alanine [extracellular] ⇌ H+ [cytoplasm] + L-alanine [cytoplasm]
   Genes: AGP1 [YCL025C] or GAP1 [YKR039W] or PUT4 [YOR348C] or DIP5 [YPL265W]
   Evidence: PMID 7495881, 9489675
   MetaNetX MNXR95704

21. L-asparagine transport (r_1186)
   H+ [extracellular] + L-asparagine [extracellular] ⇌ H+ [cytoplasm] + L-asparagine [cytoplasm]
   Genes: AGP1 [YCL025C] or GNP1 [YDR508C] or GAP1 [YKR039W] or DIP5 [YPL265W]
   Evidence: PMID 8660458
   MetaNetX MNXR96066

22. L-aspartate transport (r_1190)
   H+ [extracellular] + L-aspartate [extracellular] ⇌ H+ [cytoplasm] + L-aspartate [cytoplasm]
   Genes: AGP3 [YFL055W] or GAP1 [YKR039W] or DIP5 [YPL265W]
   MetaNetX MNXR96106

23. L-carnitine transport (r_1191)
   (R)-carnitine [extracellular] ⇌ (R)-carnitine [cytoplasm]
   Genes: AGP2 [YBR132C]
   MetaNetX MNXR96906

24. L-cystine transport (r_1192)
   H+ [extracellular] + L-cysteine [extracellular] ⇌ H+ [cytoplasm] + L-cysteine [cytoplasm]
   Genes: BAP2 [YBR068C] or TAT1 [YBR069C] or AGP1 [YCL025C] or BAP3 [YDR046C] or GNP1 [YDR508C] or GAP1 [YKR039W] or TAT2 [YOL020W]
   Evidence: PMID 9573211
   MetaNetX MNXR97027

25. L-glutamate transport (r_1196)
   H+ [extracellular] + L-glutamate [extracellular] ⇌ H+ [cytoplasm] + L-glutamate [cytoplasm]
   Genes: AGP1 [YCL025C] or AGP3 [YFL055W] or GAP1 [YKR039W] or DIP5 [YPL265W]
   MetaNetX MNXR100300

26. L-glutamine transport (r_1199)
   H+ [extracellular] + L-glutamine [extracellular] ⇌ H+ [cytoplasm] + L-glutamine [cytoplasm]
   Genes: AGP1 [YCL025C] or GNP1 [YDR508C] or GAP1 [YKR039W] or DIP5 [YPL265W]
   MetaNetX MNXR100260

27. L-histidine transport (r_1201)
   H+ [extracellular] + L-histidine [extracellular] ⇌ H+ [cytoplasm] + L-histidine [cytoplasm]
   Genes: TAT1 [YBR069C] or HIP1 [YGR191W] or GAP1 [YKR039W]
   MetaNetX MNXR100645

28. L-isoleucine transport (r_1205)
   H+ [extracellular] + L-isoleucine [extracellular] ⇌ H+ [cytoplasm] + L-isoleucine [cytoplasm]
   Genes: BAP2 [YBR068C] or TAT1 [YBR069C] or AGP1 [YCL025C] or BAP3 [YDR046C] or GAP1 [YKR039W]
   MetaNetX MNXR100822

29. L-leucine transport (r_1211)
   H+ [extracellular] + L-leucine [extracellular] ⇌ H+ [cytoplasm] + L-leucine [cytoplasm]
   Genes: BAP2 [YBR068C] or TAT1 [YBR069C] or AGP1 [YCL025C] or BAP3 [YDR046C] or GNP1 [YDR508C] or GAP1 [YKR039W]
   MetaNetX MNXR101055

30. L-methionine transport (r_1214)
   H+ [extracellular] + L-methionine [extracellular] ⇌ H+ [cytoplasm] + L-methionine [cytoplasm]
   Genes: BAP2 [YBR068C] or AGP1 [YCL025C] or BAP3 [YDR046C] or GNP1 [YDR508C] or MUP1 [YGR055W] or MUP3 [YHL036W] or GAP1 [YKR039W]
   MetaNetX MNXR101490

31. L-phenylalanine transport (r_1215)
   H+ [extracellular] + L-phenylalanine [extracellular] ⇌ H+ [cytoplasm] + L-phenylalanine [cytoplasm]
   Genes: BAP2 [YBR068C] or AGP1 [YCL025C] or BAP3 [YDR046C] or GAP1 [YKR039W] or TAT2 [YOL020W]
   MetaNetX MNXR102635

32. L-serine transport (r_1217)
   H+ [extracellular] + L-serine [extracellular] ⇌ H+ [cytoplasm] + L-serine [cytoplasm]
   Genes: AGP1 [YCL025C] or GNP1 [YDR508C] or AGP3 [YFL055W] or GAP1 [YKR039W] or DIP5 [YPL265W] or TMS1 [YDR105C]
   MetaNetX MNXR104352

33. L-threonine transport (r_1218)
   H+ [extracellular] + L-threonine [extracellular] ⇌ H+ [cytoplasm] + L-threonine [cytoplasm]
   Genes: AGP1 [YCL025C] or GNP1 [YDR508C] or GAP1 [YKR039W]
   Evidence: PMID 9489675
   MetaNetX MNXR104850

34. L-tryptophan transport (r_1219)
   H+ [extracellular] + L-tryptophan [extracellular] ⇌ H+ [cytoplasm] + L-tryptophan [cytoplasm]
   Genes: BAP2 [YBR068C] or TAT1 [YBR069C] or BAP3 [YDR046C] or GAP1 [YKR039W] or TAT2 [YOL020W]
   Evidence: PMID 9573211
   MetaNetX MNXR104950

35. L-tyrosine transport (r_1223)
   H+ [extracellular] + L-tyrosine [extracellular] ⇌ H+ [cytoplasm] + L-tyrosine [cytoplasm]
   Genes: BAP2 [YBR068C] or TAT1 [YBR069C] or AGP1 [YCL025C] or BAP3 [YDR046C] or GAP1 [YKR039W] or TAT2 [YOL020W]
   MetaNetX MNXR105003

36. L-valine transport (r_1224)
   H+ [extracellular] + L-valine [extracellular] ⇌ H+ [cytoplasm] + L-valine [cytoplasm]
   Genes: BAP2 [YBR068C] or TAT1 [YBR069C] or AGP1 [YCL025C] or BAP3 [YDR046C] or GAP1 [YKR039W]
   MetaNetX MNXR105188

37. nicotinate transport (r_1235)
   nicotinate [extracellular] ⇌ nicotinate [cytoplasm]
   Genes: TNA1 [YGR260W]
   Evidence: PMID 10869563
   MetaNetX MNXR101808

38. phenethyl acetate transport (r_1243)
   phenethyl acetate [cytoplasm] → phenethyl acetate [extracellular]
   Evidence: PMID 10653746
   MetaNetX MNXR102622

39. phosphate transport (r_1244)
   H+ [extracellular] + phosphate [extracellular] ⇌ H+ [cytoplasm] + phosphate [cytoplasm]
   Genes: PHO89 [YBR296C] or PHO87 [YCR037C] or PHO90 [YJL198W] or PHO84 [YML123C] or PHO91 [YNR013C]
   MetaNetX MNXR102872

40. potassium transport (r_1249)
   H+ [extracellular] + potassium [extracellular] ⇌ H+ [cytoplasm] + potassium [cytoplasm]
   Genes: NHX1 [YDR456W] or TRK1 [YJL129C]
   Evidence: PMID 3043197

41. putrescine transport (r_1251)
   H+ [cytoplasm] + putrescine [extracellular] ⇌ H+ [extracellular] + putrescine [cytoplasm]
   Genes: TPO1 [YLL028W] or TPO4 [YOR273C]
   Evidence: PMID 9920864
   MetaNetX MNXR103341

42. pyridoxine symport (r_1253)
   H+ [extracellular] + pyridoxine [extracellular] ⇌ H+ [cytoplasm] + pyridoxine [cytoplasm]
   Genes: TPN1 [YGL186C]
   Evidence: PMID 12649274

43. sodium proton antiporter (r_1258)
   H+ [extracellular] + sodium [cytoplasm] ⇌ H+ [cytoplasm] + sodium [extracellular]
   Genes: NHX1 [YDR456W] or NHA1 [YLR138W]

44. spermidine transport (r_1260)
   H+ [cytoplasm] + spermidine [extracellular] ⇌ H+ [extracellular] + spermidine [cytoplasm]
   Genes: AGP2 [YBR132C] or DUR3 [YHL016C] or GAP1 [YKR039W] or TPO1 [YLL028W] or TPO4 [YOR273C] or SAM3 [YPL274W]
   Evidence: PMID 17218313, 9920864
   MetaNetX MNXR104497

45. spermine transport (r_1262)
   H+ [cytoplasm] + spermine [extracellular] ⇌ H+ [extracellular] + spermine [cytoplasm]
   Genes: TPO2 [YGR138C] or TPO1 [YLL028W] or TPO4 [YOR273C] or TPO3 [YPR156C]
   Evidence: PMID 9920864
   MetaNetX MNXR104501

46. sulfate uniport (r_1266)
   sulphate [extracellular] → sulphate [cytoplasm]
   Genes: SUL1 [YBR294W] or SUL2 [YLR092W]
   MetaNetX MNXR104469

47. taurine transport (r_1268)
   taurine [cytoplasm] ⇌ taurine [extracellular]
   Evidence: PMID 8293962
   MetaNetX MNXR104733

48. water diffusion (r_1277)
   H2O [extracellular] ⇌ H2O [cytoplasm]
   Genes: AQY2 [YLL052C] or AQY1 [YPR192W]
   Evidence: PMID 9765289
   MetaNetX MNXR98641

49. 2-isopropylmalate transport (r_1573)
   2-isopropylmalate [cytoplasm] ⇌ 2-isopropylmalate [extracellular]

50. 2-methyl-1-butanol transport (r_1575)
   2-methylbutanol [cytoplasm] ⇌ 2-methylbutanol [extracellular]
   MetaNetX MNXR94810

51. 2-methylbutanal transport (r_1578)
   2-methylbutanal [cytoplasm] ⇌ 2-methylbutanal [extracellular]
   MetaNetX MNXR94809

52. 2-methylpropanal transport (r_1582)
   isobutyraldehyde [cytoplasm] ⇌ isobutyraldehyde [extracellular]
   MetaNetX MNXR94812

53. 2-phenylethanol transport (r_1590)
   2-phenylethanol [extracellular] ⇌ 2-phenylethanol [cytoplasm]
   MetaNetX MNXR94828

54. 3-methyl-oxopentanoate trasport (r_1597)
   (S)-3-methyl-2-oxopentanoate [extracellular] ⇌ (S)-3-methyl-2-oxopentanoate [cytoplasm]
   MetaNetX MNXR94926

55. 3-methylbutanal transport (r_1599)
   3-methylbutanal [cytoplasm] ⇌ 3-methylbutanal [extracellular]
   MetaNetX MNXR137944
   Note: MetaNetX ID curated (PR #220)

56. 4-aminobenzoate transport (r_1605)
   4-aminobenzoate [cytoplasm] ⇌ 4-aminobenzoate [extracellular]
   MetaNetX MNXR94995

57. 7,8-diaminononanoate transport (r_1628)
   7,8-diaminononanoate [extracellular] ⇌ 7,8-diaminononanoate [cytoplasm]

58. acetaldehyde transport (r_1633)
   acetaldehyde [extracellular] ⇌ acetaldehyde [cytoplasm]
   MetaNetX MNXR95212

59. citrate transport (r_1686)
   citrate [extracellular] ⇌ citrate [cytoplasm]
   MetaNetX MNXR96756

60. CO2 transport (r_1697)
   CO2 [cytoplasm] ⇌ CO2 [extracellular]
   MetaNetX MNXR96810

61. D-glucosamine 6-phosphate uniport (r_1713)
   alpha-D-glucosamine 6-phosphate [extracellular] ⇌ alpha-D-glucosamine 6-phosphate [cytoplasm]

62. deoxyadenosine transport (r_1728)
   2'-deoxyadenosine [extracellular] → 2'-deoxyadenosine [cytoplasm]
   MetaNetX MNXR97081

63. deoxycytidine transport (r_1731)
   deoxycytidine [extracellular] → deoxycytidine [cytoplasm]
   MetaNetX MNXR97208

64. deoxyguanosine transport (r_1732)
   2'-deoxyguanosine [extracellular] → 2'-deoxyguanosine [cytoplasm]
   MetaNetX MNXR97324

65. deoxyinosine transport (r_1733)
   2'-deoxyinosine [extracellular] → 2'-deoxyinosine [cytoplasm]
   MetaNetX MNXR97466

66. dTTP uniport (r_1750)
   dTTP [extracellular] ⇌ dTTP [cytoplasm]
   MetaNetX MNXR97810

67. ethanol transport (r_1762)
   ethanol [cytoplasm] ⇌ ethanol [extracellular]
   MetaNetX MNXR97980

68. myristate (n-C14:0) transport (r_1777)
   myristate [extracellular] ⇌ myristate [cytoplasm]
   MetaNetX MNXR128297

69. formate transport (r_1796)
   fumarate [extracellular] ⇌ fumarate [cytoplasm]
   MetaNetX MNXR99715

70. glycoaldehyde transport (r_1813)
   glycolaldehyde [extracellular] ⇌ glycolaldehyde [cytoplasm]
   MetaNetX MNXR100061

71. guanosine transport (r_1823)
   guanosine [extracellular] → guanosine [cytoplasm]
   MetaNetX MNXR100433

72. H+ diffusion (r_1824)
   H+ [extracellular] → H+ [cytoplasm]
   MetaNetX MNXR100765

73. hypoxanthine transport (r_1842)
   hypoxanthine [extracellular] ⇌ hypoxanthine [cytoplasm]
   MetaNetX MNXR100749

74. indole-3-acetaldehyde transport (r_1845)
   indol-3-ylacetaldehyde [cytoplasm] ⇌ indol-3-ylacetaldehyde [extracellular]
   MetaNetX MNXR100791

75. inosine transport (r_1848)
   inosine [extracellular] → inosine [cytoplasm]
   MetaNetX MNXR100849

76. isoamyl alcohol transport (r_1863)
   isoamylol [cytoplasm] ⇌ isoamylol [extracellular]
   MetaNetX MNXR100775

77. isobutyl alcohol transport (r_1868)
   isobutanol [cytoplasm] ⇌ isobutanol [extracellular]
   MetaNetX MNXR100780

78. L-arabinitol transport (r_1876)
   L-arabinitol [extracellular] ⇌ L-arabinitol [cytoplasm]
   MetaNetX MNXR95190

79. L-homoserine transport (r_1895)
   L-homoserine [extracellular] ⇌ L-homoserine [cytoplasm]
   MetaNetX MNXR100678

80. L-malate transport (r_1901)
   (S)-malate [extracellular] ⇌ (S)-malate [cytoplasm]
   MetaNetX MNXR101367

81. alpha-ketoglutarate/malate transporter (r_1652)
   (S)-malate [extracellular] + 2-oxoglutarate [cytoplasm] ⇌ (S)-malate [cytoplasm] + 2-oxoglutarate [extracellular]
   MetaNetX MNXR95659

82. 2-oxoglutarate transport (r_1588)
   2-oxoglutarate [extracellular] ⇌ 2-oxoglutarate [cytoplasm]
   MetaNetX MNXR95663

83. L-sorbose transport (r_1910)
   L-sorbose [extracellular] ⇌ L-sorbose [cytoplasm]
   Genes: HXT15 [YDL245C] or HXT7 [YDR342C] or HXT6 [YDR343C] or HXT3 [YDR345C] or HXT13 [YEL069C] or HXT10 [YFL011W] or HXT4 [YHR092C] or HXT5 [YHR096C] or HXT8 [YJL214W] or HXT9 [YJL219W] or HXT16 [YJR158W] or HXT17 [YNR072W] or HXT11 [YOL156W]
   MetaNetX MNXR104533

84. NMN transport (r_1972)
   NMN [extracellular] → NMN [cytoplasm]
   MetaNetX MNXR101972

85. O2 transport (r_1979)
   oxygen [extracellular] ⇌ oxygen [cytoplasm]
   MetaNetX MNXR102090

86. oxaloacetate transport (r_1988)
   oxaloacetate [cytoplasm] ⇌ oxaloacetate [extracellular]
   MetaNetX MNXR102100

87. PAP uniport (r_1998)
   adenosine 3',5'-bismonophosphate [extracellular] ⇌ adenosine 3',5'-bismonophosphate [cytoplasm]
   MetaNetX MNXR102382

88. phenylacetaldehyde transport (r_2002)
   phenylacetaldehyde [cytoplasm] ⇌ phenylacetaldehyde [extracellular]
   MetaNetX MNXR102312

89. succinate transport (r_2057)
   succinate [extracellular] ⇌ succinate [cytoplasm]
   MetaNetX MNXR104619

90. thymidine transport (r_2075)
   thymidine [extracellular] ⇌ thymidine [cytoplasm]
   MetaNetX MNXR104821

91. tryptophol transport (r_2084)
   tryptophol [cytoplasm] ⇌ tryptophol [extracellular]
   MetaNetX MNXR100834

92. xanthine transport (r_2101)
   9H-xanthine [extracellular] ⇌ 9H-xanthine [cytoplasm]
   MetaNetX MNXR105226

93. xanthosine transport (r_2103)
   xanthosine [extracellular] → xanthosine [cytoplasm]
   MetaNetX MNXR105247

94. 14-demethyllanosterol transport (r_2136)
   14-demethyllanosterol [extracellular] ⇌ 14-demethyllanosterol [cytoplasm]
   MetaNetX MNXR137169

95. ergosta-5,7,22,24(28)-tetraen-3beta-ol transport (r_2139)
   ergosta-5,7,22,24(28)-tetraen-3beta-ol [extracellular] ⇌ ergosta-5,7,22,24(28)-tetraen-3beta-ol [cytoplasm]
   MetaNetX MNXR97951

96. octanoate (n-C8:0) transport (r_2184)
   octanoate [extracellular] ⇌ octanoate [cytoplasm]
   MetaNetX MNXR99126

97. decanoate (n-C10:0) transport (r_2185)
   decanoate [extracellular] ⇌ decanoate [cytoplasm]
   MetaNetX MNXR135772

98. P-type cation-transporting ATPase (EC 3.6.3.3) (Cadmium resistance protein 2) (Cadmium-translocating P-type ATPase) (Cd(2+)-exporting ATPase) (r_4172)
   ATP [cytoplasm] + H2O [cytoplasm] + cadmium(2+) [cytoplasm] → ADP [cytoplasm] + H+ [cytoplasm] + phosphate [cytoplasm] + cadmium(2+) [extracellular]
   Genes: PCA1 [YBR295W]
   Note: added after new annotation (PR #142)

99. Sodium transport ATPase 5 (EC 3.6.3.7) (r_4224)
   ATP [cytoplasm] + H2O [cytoplasm] + sodium [cytoplasm] → ADP [cytoplasm] + H+ [cytoplasm] + phosphate [cytoplasm] + sodium [extracellular]
   Genes: ENA5 [YDR038C] or ENA2 [YDR039C] or ENA1 [YDR040C]
   Note: added after new annotation (PR #142)

100. Broad-range acid phosphatase DET1 (EC 3.1.3.-) (Decreased ergosterol transport protein 1) (r_4225)
   ATP [cytoplasm] + H2O [cytoplasm] + sterols [extracellular] ⇌ ADP [cytoplasm] + H+ [cytoplasm] + phosphate [cytoplasm] + sterols [cytoplasm]
   Genes: DET1 [YDR051C] or YOL075C
   Note: added after new annotation (PR #142)

101. Protein PNS1 (pH nine-sensitive protein 1) (r_4332)
   choline [cytoplasm] ⇌ choline [extracellular]
   Genes: PNS1 [YOR161C]
   Note: added after new annotation (PR #142)

102. glycerol 2-phosphate(2-) transport (r_4341)
   glycerol 2-phosphate(2-) [extracellular] ⇌ glycerol 2-phosphate(2-) [cytoplasm]
   MetaNetX MNXR100319
   Note: added after the Biolog update (PR #149); bigg:GLYC2Ptex;glycerol 2-phosphate(2-)_P Source | MetaNetX ID curated (PR #220)

103. L-Threonine phosphate transport in via proton symport (r_4343)
   H+ [extracellular] + O-phospho-L-threonine [extracellular] ⇌ H+ [cytoplasm] + O-phospho-L-threonine [cytoplasm]
   MetaNetX MNXR136678
   Note: added after the Biolog update (PR #149); seed:rxn11407;O-phospho-L-threonine_P Source

104. Guanosine transport via proton symport (r_4346)
   H+ [extracellular] + guanosine 2'-monophosphate [extracellular] ⇌ H+ [cytoplasm] + guanosine 2'-monophosphate [cytoplasm]
   Note: added after the Biolog update (PR #149); guanosine 2'-monophosphate_P Source

105. Guanosine transport via proton symport(for 3'-GMP) (r_4348)
   H+ [extracellular] + 3'-GMP [extracellular] ⇌ H+ [cytoplasm] + 3'-GMP [cytoplasm]
   Note: added after the Biolog update (PR #149); 3'-GMP_P Source

106. 2-Phosphoglycolate transport in/out via proton symport (r_4349)
   H+ [extracellular] + 2-phosphoglycolate [extracellular] ⇌ H+ [cytoplasm] + 2-phosphoglycolate [cytoplasm]
   MetaNetX MNXR94822
   Note: added after the Biolog update (PR #149); seed:rxn05473;2-phosphoglycolate_P Source

107. cysteamine S-phosphate transport via proton symport (r_4352)
   cysteamine S-phosphate [extracellular] ⇌ cysteamine S-phosphate [cytoplasm]
   Note: added after the Biolog update (PR #149); cysteamine S-phosphate_P Source

108. 2-aminobutyrate transport (r_4356)
   H+ [extracellular] + 2-aminobutanoate [extracellular] ⇌ H+ [cytoplasm] + 2-aminobutanoate [cytoplasm]
   Note: added after the Biolog update (PR #149); 2-aminobutanoate_N Source

109. Uridine 2'-phosphate transport in via proton symport (r_4358)
   H+ [extracellular] + uridine 2'-phosphate [extracellular] ⇌ H+ [cytoplasm] + uridine 2'-phosphate [cytoplasm]
   MetaNetX MNXR136675
   Note: added after the Biolog update (PR #149); seed:rxn11403;uridine 2'-phosphate_P Source

110. 3'-UMP transport in via proton symport (r_4360)
   H+ [extracellular] + 3'-UMP [extracellular] ⇌ H+ [cytoplasm] + 3'-UMP [cytoplasm]
   MetaNetX MNXR94982
   Note: added after the Biolog update (PR #149); seed:rxn05480;3'-UMP_P Source

111. Gly-Met transport via proton symport (r_4361)
   H+ [extracellular] + Gly-Met [extracellular] ⇌ H+ [cytoplasm] + Gly-Met [cytoplasm]
   Genes: DAL5 [YJR152W] or PTR2 [YKR093W]
   MetaNetX MNXR137072
   Note: added after the Biolog update (PR #149); seed:rxn12552;Gly-Met_N Source

112. N-phosphocreatine transport (r_4364)
   H+ [extracellular] + N-phosphocreatine [extracellular] ⇌ H+ [cytoplasm] + N-phosphocreatine [cytoplasm]
   Note: added after the Biolog update (PR #149); N-phosphocreatine_P Source

113. creatinine transport (r_4365)
   H+ [extracellular] + creatinine [extracellular] ⇌ H+ [cytoplasm] + creatinine [cytoplasm]
   Note: added after the Biolog update (PR #149); N-phosphocreatine_P Source

114. L-arginine phosphate transport in/out via proton symport (r_4367)
   H+ [extracellular] + N(omega)-phospho-L-arginine [extracellular] ⇌ H+ [cytoplasm] + N(omega)-phospho-L-arginine [cytoplasm]
   MetaNetX MNXR95947
   Note: added after the Biolog update (PR #149); seed:rxn05502;N(omega)-phospho-L-arginine_P Source